One subsystem of PaH2_transposed_filled_constrained (YahyaFarooqi/AntiGEM), a genome-scale metabolic model of Bacillus subtilis subsp. subtilis str. 168: 7 reactions and 5 genes.
The model file names no subsystems; reactions are grouped by the subsystem or pathway that their identifiers have in BiGG, VMH, KEGG or MetaCyc, so a group may be only a fragment of its pathway.

reaction | equation | compartment | EC | gene rule | PMID
Glucose 6-phosphate dehydrogenase | D-Glucose 6-phosphate + NADP+ -> 6-phospho-D-glucono-1,5-lactone + H+ + NADPH | cytosol | 1.1.1.363, 1.1.1.49 | zwf [BSU23850] | - Closed in the default model.
6-phosphogluconolactonase | 6-phospho-D-glucono-1,5-lactone + H2O -> 6-Phospho-D-gluconate + H+ | cytosol | 3.1.1.31 | - | - Closed in the default model.
Ribulose 5-phosphate 3-epimerase | D-Xylulose 5-phosphate -> D-Ribulose 5-phosphate | cytosol | 5.1.3.1 | rpe [BSU15790] | -
Ribose-5-phosphate isomerase | D-Ribulose 5-phosphate -> Alpha-D-Ribose 5-phosphate | cytosol | 5.3.1.6 | rpiB [BSU36920] | -
Transaldolase | D-Erythrose 4-phosphate + D-Fructose 6-phosphate -> Glyceraldehyde 3-phosphate + Sedoheptulose 7-phosphate | cytosol | 2.2.1.2 | tal [BSU37110] | -
Transketolase | Glyceraldehyde 3-phosphate + Sedoheptulose 7-phosphate -> Alpha-D-Ribose 5-phosphate + D-Xylulose 5-phosphate | cytosol | 2.2.1.1 | tktA [BSU17890] | -
Transketolase | D-Fructose 6-phosphate + Glyceraldehyde 3-phosphate -> D-Erythrose 4-phosphate + D-Xylulose 5-phosphate | cytosol | 2.2.1.1 | tktA [BSU17890] | -

Genes: zwf, rpe, rpiB, tal, tktA

Subsystem: Pentose phosphate pathway